Model Exported from COBRA Toolbox (duartetorreserick/Genome-scale_metabolic_reconstruction): Lysine degradation
Organism: an organism or community that the file does not name
3 reactions and 1 gene.
The model file names no subsystems; reactions are grouped by the subsystem or pathway that their identifiers have in BiGG, VMH, KEGG or MetaCyc, so a group may be only a fragment of its pathway.

reaction | equation | compartment | EC | gene rule | PMID
1.5.1.8-RXN | H+ + NADPH + 2-oxoglutarate + L-lysine → H2O + L-saccharopine + NADP+ | cytosol | 1.5.1.8 | G_PHVUL.003G126300 | -
1.5.1.9-RXN | H2O + L-saccharopine + NAD+ → H+ + (S)-2-amino-6-oxohexanoate + L-glutamate + NADH | cytosol | 1.5.1.9 | G_PHVUL.003G126300 | -
L-2-Aminoadipate-6-semialdehyde:NAD+ 6-oxidoreductase | H2O + (S)-2-amino-6-oxohexanoate + NAD+ → 2 H+ + NADH + L-2-aminoadipate | cytosol | 1.2.1.31 | - | -